# Cardiolipin Biosynthesis CL(18:0/22:6(4Z,7Z,10Z,13Z,16Z,19Z)/16:1(9Z)/16:1(9Z)) (SMP0078578, PW079594)

Organism: Bos taurus
Category: Metabolic

## Reactions and transport
1. NADH + Dihydroxyacetone phosphate + Hydrogen Ion => NAD + Glycerol 3-phosphate; catalysed by Glycerol-3-phosphate dehydrogenase [NAD(+)], cytoplasmic (GPD1)
2. Stearoyl-CoA + Glycerol 3-phosphate => Coenzyme A + LPA(18:0/0:0); catalysed by Dihydroxyacetone phosphate acyltransferase (GNPAT)
3. Docosahexaenoyl-CoA + LPA(18:0/0:0) => Coenzyme A + PA(18:0/22:6(4Z,7Z,10Z,13Z,16Z,19Z)); catalysed by 1-acyl-sn-glycerol-3-phosphate acyltransferase delta (AGPAT4)
4. Transport: PA(18:0/22:6(4Z,7Z,10Z,13Z,16Z,19Z)) [Mitochondrial Outer Membrane] => PA(18:0/22:6(4Z,7Z,10Z,13Z,16Z,19Z)) [Mitochondrial Inner Membrane]
5. Cytidine triphosphate + PA(18:0/22:6(4Z,7Z,10Z,13Z,16Z,19Z)) => CDP-DG(18:0/22:6(4Z,7Z,10Z,13Z,16Z,19Z)) + Pyrophosphate; catalysed by Phosphatidate cytidylyltransferase 2 (CDS2); EC 2.7.7.41
6. CDP-DG(18:0/22:6(4Z,7Z,10Z,13Z,16Z,19Z)) + Glycerol 3-phosphate => Cytidine monophosphate + PGP(18:0/22:6(4Z,7Z,10Z,13Z,16Z,19Z)); catalysed by CDP-diacylglycerol--glycerol-3-phosphate 3-phosphatidyltransferase, mitochondrial (PGS1); EC 2.7.8.5
7. Water + PGP(18:0/22:6(4Z,7Z,10Z,13Z,16Z,19Z)) => PG(18:0/22:6(4Z,7Z,10Z,13Z,16Z,19Z)) + Phosphate; catalysed by Protein tyrosine phosphatase, mitochondrial 1 (PTPMT1)
8. PG(18:0/22:6(4Z,7Z,10Z,13Z,16Z,19Z)) + CDP-DG(16:1(9Z)/16:1(9Z)) => Cytidine monophosphate + CL(18:0/22:6(4Z,7Z,10Z,13Z,16Z,19Z)/16:1(9Z)/16:1(9Z)); catalysed by CRLS1 protein (CRLS1)

## Linked pathways
Glycolysis via Dihydroxyacetone phosphate

## Proteins
Glycerol-3-phosphate dehydrogenase [NAD(+)], cytoplasmic (GPD1, Q5EA88); Phosphatidate cytidylyltransferase 2 (CDS2, A0JNC1); Dihydroxyacetone phosphate acyltransferase (GNPAT, A4IF87); CDP-diacylglycerol--glycerol-3-phosphate 3-phosphatidyltransferase, mitochondrial (PGS1, Q2KJ28); CRLS1 protein (CRLS1, A5PJS7); Protein tyrosine phosphatase, mitochondrial 1 (PTPMT1, Q2NKZ7); 1-acyl-sn-glycerol-3-phosphate acyltransferase delta (AGPAT4, Q5E9R2)

## Metabolites
CDP-DG(16:1(9Z)/16:1(9Z)); CDP-DG(18:0/22:6(4Z,7Z,10Z,13Z,16Z,19Z)); CL(18:0/22:6(4Z,7Z,10Z,13Z,16Z,19Z)/16:1(9Z)/16:1(9Z)); Coenzyme A; Cytidine monophosphate; Cytidine triphosphate; Dihydroxyacetone phosphate; Docosahexaenoyl-CoA; Glycerol 3-phosphate; Hydrogen Ion; LPA(18:0/0:0); NAD; NADH; PA(18:0/22:6(4Z,7Z,10Z,13Z,16Z,19Z)); PG(18:0/22:6(4Z,7Z,10Z,13Z,16Z,19Z)); PGP(18:0/22:6(4Z,7Z,10Z,13Z,16Z,19Z)); Phosphate; Pyrophosphate; Stearoyl-CoA; Water

## Summary
Cardiolipin (CL) is an important component of the inner mitochondrial membrane where it constitutes about 20% of the total lipid composition. It is essential for the optimal function of numerous enzymes that are involved in mitochondrial energy metabolism. (Wikipedia) Cardiolipin biosynthesis occurs mainly in the mitochondria, but there also exists an alternative synthesis route for CDP-diacylglycerol that takes place in the endoplasmic reticulum. This second route may supplement this pathway. All membrane-localized enzymes are coloured dark green in the image. First, dihydroxyacetone phosphate (or glycerone phosphate) from glycolysis is used by the cytosolic enzyme glycerol-3-phosphate dehydrogenase [NAD(+)] to synthesize sn-glycerol 3-phosphate. Second, the mitochondrial outer membrane enzyme glycerol-3-phosphate acyltransferase esterifies an acyl-group to the sn-1 position of sn-glycerol 3-phosphate to form 1-acyl-sn-glycerol 3-phosphate (lysophosphatidic acid or LPA). Third, the enzyme 1-acyl-sn-glycerol-3-phosphate acyltransferase converts LPA into phosphatidic acid (PA or 1,2-diacyl-sn-glycerol 3-phosphate) by esterifying an acyl-group to the sn-2 position of the glycerol backbone. PA is then transferred to the inner mitochondrial membrane to continue cardiolipin synthesis. Fourth, magnesium-dependent phosphatidate cytidylyltransferase catalyzes the conversion of PA into CDP-diacylglycerol. Fifth, CDP-diacylglycerol--glycerol-3-phosphate 3-phosphatidyltransferase synthesizes phosphatidylglycerophosphate (PGP). Sixth, phosphatidylglycerophosphatase and protein-tyrosine phosphatase dephosphorylates PGP to form phosphatidylglycerol (PG). Last, cardiolipin synthase catalyzes the synthesis of cardiolipin by transferring a phosphatidyl group from a second CDP-diacylglycerol to PG. It requires a divalent metal cation cofactor.